Lysine biosynthesis in Marivirga tractuosa (strain ATCC 23168 / DSM 4126 / NBRC 15989 / NCIMB 1408 / VKM B-1430 / H-43)
Subsystem of Path2Models BMID000000140494, a genome-scale metabolic model of Marivirga tractuosa (strain ATCC 23168 / DSM 4126 / NBRC 15989 / NCIMB 1408 / VKM B-1430 / H-43). It holds 18 reactions and 29 genes.
The model assigns no subsystems; reactions are grouped by the KEGG pathway of their KEGG reaction, so a group may be only a fragment of its pathway. Arrows are two-way because the pipeline did not curate directions.

1. ATP:L-aspartate 4-phosphotransferase (MNXR861_i), EC 2.7.2.4
   ATP + L-aspartate(1-) ⇌ 4-phosphonato-L-aspartic acid(2-) + ADP  (intracellular)
   Genes: Ftrac_2507 or Ftrac_2847 or Ftrac_2862 or MetaCyc_GI2X_2542_MONOMER or MetaCyc_GI2X_2885_MONOMER

2. L-Aspartate-4-semialdehyde:NADP+ oxidoreductase (phosphorylating) (MNXR832_i), EC 1.2.1.11
   H(+) + 4-phosphonato-L-aspartic acid(2-) + NADPH ⇌ L-aspartate 4-semialdehyde + NADP(+) + phosphate  (intracellular)
   Genes: Ftrac_2138 or MetaCyc_GI2X_2169_MONOMER

3. L-Homoserine:NAD+ oxidoreductase (MNXR3044_i), EC 1.1.1.3
   H(+) + NADH(2-) + L-aspartate 4-semialdehyde ⇌ L-homoserine zwitterion + NAD(+)  (intracellular)
   Genes: Ftrac_1141 or Ftrac_2862

4. L-homoserine:NADP+ oxidoreductase (MNXR3045_i), EC 1.1.1.3
   H(+) + L-aspartate 4-semialdehyde + NADPH ⇌ L-homoserine zwitterion + NADP(+)  (intracellular)
   Genes: Ftrac_1141 or Ftrac_2862 or MetaCyc_GI2X_1159_MONOMER or MetaCyc_GI2X_2900_MONOMER

5. 2,3,4,5-Tetrahydrodipicolinate:NADP+ oxidoreductase (MNXR1556_i), EC 1.3.1.26
   H(+) + NADPH + (S)-2,3-dihydrodipicolinate ⇌ (S)-2,3,4,5-tetrahydrodipicolinate(2-) + NADP(+)  (intracellular)
   Genes: Ftrac_3752

6. N6-(L-1,3-Dicarboxypropyl)-L-lysine:NADP+ oxidoreductase (MNXR32358_i), EC 1.5.1.10, 1.5.1.9
   H2O + L-saccharopine + NADP(+) ⇌ H(+) + allysine zwitterion + NADPH + L-glutamate  (intracellular)
   Genes: Ftrac_3732 or MetaCyc_GI2X_3782_MONOMER

7. N-Succinyl-L-2,6-diaminoheptanedioate:2-oxoglutarate amino-transferase (MNXR32377_i), EC 2.6.1.17
   L-2-succinylamino-6-oxoheptanedioate(3-) + L-glutamate ⇌ N-(3-carboxylatopropionyl)-LL-2,6-diaminopimelate(2-) + 2-oxoglutarate  (intracellular)
   Genes: MetaCyc_GI2X_2050_MONOMER

8. N-Succinyl-LL-2,6-diaminoheptanedioate amidohydrolase (MNXR4792_i), EC 3.5.1.18
   succinate(2-) + (2S,6S)-2,6-diaminopimelic acid dizwitterion ⇌ N-(3-carboxylatopropionyl)-LL-2,6-diaminopimelate(2-) + H2O  (intracellular)
   Genes: MetaCyc_GI2X_1555_MONOMER

9. 2,3,4,5-Tetrahydrodipicolinate:NAD+ oxidoreductase (MNXR15595_i), EC 1.3.1.26
   H(+) + NADH(2-) + (S)-2,3-dihydrodipicolinate ⇌ (S)-2,3,4,5-tetrahydrodipicolinate(2-) + NAD(+)  (intracellular)
   Genes: Ftrac_3752

10. Succinyl-CoA:2,3,4,5-tetrahydropyridine-2,6-dicarboxylate N-succinyltransferase (MNXR5036_i), EC 2.3.1.117
   H2O + (S)-2,3,4,5-tetrahydrodipicolinate(2-) + succinyl-CoA(5-) ⇌ CoA + L-2-succinylamino-6-oxoheptanedioate(3-)  (intracellular)
   Genes: Ftrac_0688

11. R04336 (MNXR15641_i), EC 3.5.99.-
   H(+) + H2O + (S)-2,3,4,5-tetrahydrodipicolinate(2-) ⇌ (S)-2-amino-6-oxopimelate  (intracellular)

12. L-aspartate-4-semialdehyde hydro-lyase [adding pyruvate and cyclizing; (2S,4S)-4-hydroxy-2,3,4,5-tetrahydrodipicolinate-forming] (MNXR61396_i), EC 4.3.3.-, 4.3.3.7
   pyruvate + L-aspartate 4-semialdehyde ⇌ H(+) + H2O + (4S)-4-hydroxy-2,3,4,5-tetrahydro-(2S)-dipicolinate  (intracellular)
   Genes: Ftrac_0816 or MetaCyc_GI2X_831_MONOMER

13. UDP-N-acetylmuramoyl-L-alanyl-D-glutamyl-meso-2,6-diaminoheptanedioate:D-alanyl-D-alanine ligase(ADP-forming) (MNXR5251_i), EC 6.3.2.10, 6.3.2.15
   H(+) + UDP-N-acetylmuramoyl-L-alanyl-D-glutamyl-6-carboxy-L-lysyl-D-alanyl-D-alanine + ADP + phosphate ⇌ UDP-N-acetylmuramoyl-L-alanyl-D-gamma-glutamyl-meso-2,6-diaminoheptanedioate(4-) + ATP + D-alanyl-D-alanine  (intracellular)
   Genes: Ftrac_1586 or MetaCyc_GI2X_1607_MONOMER

14. UDP-N-acetylmuramoyl-L-alanyl-D-glutamate:(L)-meso-2,6-diaminoheptanedioate gamma-ligase (ADP-forming) (MNXR5186_i), EC 6.3.2.13
   H(+) + UDP-N-acetylmuramoyl-L-alanyl-D-gamma-glutamyl-meso-2,6-diaminoheptanedioate(4-) + ADP + phosphate ⇌ ATP + meso-2,6-diaminopimelic acid dizwitterion + UDP-N-acetylmuramoyl-L-alanyl-D-glutamate(4-)  (intracellular)
   Genes: Ftrac_3289 or MetaCyc_GI2X_3332_MONOMER

15. LL-2,6-Diaminoheptanedioate 2-epimerase (MNXR1432_i), EC 5.1.1.7
   (2S,6S)-2,6-diaminopimelic acid dizwitterion ⇌ meso-2,6-diaminopimelic acid dizwitterion  (intracellular)
   Genes: Ftrac_1759 or MetaCyc_GI2X_1790_MONOMER

16. meso-2,6-diaminoheptanedioate carboxy-lyase (L-lysine-forming) (MNXR1430_i), EC 4.1.1.20
   H(+) + meso-2,6-diaminopimelic acid dizwitterion ⇌ CO(2) + L-lysinium(1+)  (intracellular)
   Genes: Ftrac_2161 or MetaCyc_GI2X_2192_MONOMER or MetaCyc_GI2X_3287_MONOMER

17. 2-Hydroxybutane-1,2,4-tricarboxylate hydro-lyase (MNXR3441_i), EC 4.2.1.114, 4.2.1.36, 4.2.1.79
   H2O + but-1-ene-1,2,4-tricarboxylate ⇌ (2R)-homocitrate  (intracellular)
   Genes: Ftrac_3767

18. N6-Acetyl-LL-2,6-diaminoheptanedioate amidohydrolase (MNXR6536_i), EC 3.5.1.47
   acetate + (2S,6S)-2,6-diaminopimelic acid dizwitterion ⇌ N-acetyl-LL-2,6-diaminopimelate(1-) + H2O  (intracellular)
   Genes: MetaCyc_GI2X_1787_MONOMER